A KEGG organism pathway
Organism: Altererythrobacter sp. BO-6 (Prokaryotes > Bacteria > Alphaproteobacteria > Altererythrobacter)
Projected from a reference pathway through KEGG orthologs, so not all of it need apply to this organism.

[Reaction sequence 1]
1. L-Serine => O-Acetyl-L-serine. L-Serine + Acetyl-CoA <=> O-Acetyl-L-serine + CoA (R00586, EC 2.3.1.30). Catalysed by serine O-acetyltransferase: G6N82_09020, G6N82_13365.
2. O-Acetyl-L-serine + Hydrogen sulfide => L-Cysteine. O-Acetyl-L-serine + Hydrogen sulfide <=> L-Cysteine + Acetate (R00897, EC 2.5.1.47). Catalysed by cysteine synthase: G6N82_12635, cysK (G6N82_01400).

[Reaction sequence 2]
1. Sulfate <=> Adenylyl sulfate. ATP + Sulfate <=> Diphosphate + Adenylyl sulfate (R00529, EC 2.7.7.4). Catalysed by bifunctional enzyme CysN/CysC: cysN (G6N82_09575); sulfate adenylyltransferase subunit 2: cysD (G6N82_09580).
2. Adenylyl sulfate => 3'-Phosphoadenylyl sulfate. ATP + Adenylyl sulfate <=> ADP + 3'-Phosphoadenylyl sulfate (R00509, EC 2.7.1.25). Catalysed by bifunctional enzyme CysN/CysC: cysN.
3. 3'-Phosphoadenylyl sulfate => Sulfite. Thioredoxin + 3'-Phosphoadenylyl sulfate <=> Thioredoxin disulfide + Sulfite + Adenosine 3',5'-bisphosphate (R02021, EC 1.8.4.8). Catalysed by phosphoadenosine phosphosulfate reductase: G6N82_12790.
4. Sulfite <=> Hydrogen sulfide. Hydrogen sulfide + 3 NADP+ + 3 H2O <=> Sulfite + 3 NADPH + 3 H+ (R00858, EC 1.8.1.2). Catalysed by sulfite reductase (NADPH) hemoprotein beta-component: G6N82_12800.

[Further reactions]
  3-(Methylthio)propanoyl-CoA => 3-(Methylthio)acryloyl-CoA. 3-(Methylthio)propanoyl-CoA + Acceptor <=> 3-(Methylthio)acryloyl-CoA + Reduced acceptor (R11130, EC 1.3.99.41). Catalysed by 3-(methylsulfanyl)propanoyl-CoA dehydrogenase: G6N82_08730, G6N82_01415.
  3'-Phosphoadenylyl sulfate => Adenylyl sulfate. 3'-Phosphoadenylyl sulfate + H2O <=> Adenylyl sulfate + Orthophosphate (R00508, EC 3.1.3.7). Catalysed by 3'(2'), 5'-bisphosphate nucleotidase: G6N82_09570.
  O-Succinyl-L-homoserine + Hydrogen sulfide => Succinate + L-Homocysteine. O-Succinyl-L-homoserine + Hydrogen sulfide <=> L-Homocysteine + Succinate (R01288, EC 2.5.1.-). Catalysed by O-succinylhomoserine sulfhydrylase: G6N82_13875.
  Methanethiol => Dimethyl sulfide. S-Adenosyl-L-methionine + Methanethiol <=> S-Adenosyl-L-homocysteine + Dimethyl sulfide (R11546, EC 2.1.1.334). Catalysed by methanethiol S-methyltransferase: G6N82_13335.
  Thiosulfate => Sulfite. Thiosulfate + Cyanide ion <=> Sulfite + Thiocyanate (R01931, EC 2.8.1.1). Catalysed by thiosulfate/3-mercaptopyruvate sulfurtransferase: G6N82_12825.
  L-Homoserine => O-Succinyl-L-homoserine. Succinyl-CoA + L-Homoserine <=> CoA + O-Succinyl-L-homoserine (R01777, EC 2.3.1.46). Catalysed by homoserine O-acetyltransferase/O-succinyltransferase: G6N82_07240.
  Alkanesulfonate => Sulfite. Alkanesulfonate + Reduced FMN + Oxygen <=> Aldehyde + FMN + Sulfite + H2O (R07210, EC 1.14.14.5). Catalysed by FMN reductase: G6N82_04575.
  Methanesulfonic acid => Sulfite. Methanesulfonic acid + Reduced FMN + Oxygen <=> FMN + Sulfite + H2O + Formaldehyde (R10206, EC 1.14.14.34, 1.14.14.5). Catalysed by FMN reductase: G6N82_04575.

The pathway described above: Sulfur metabolism - Altererythrobacter sp. BO-6
KEGG pathway alh00920
Class: Metabolism > Energy metabolism

[Modules complete in this genome]
  Cysteine biosynthesis, serine => cysteine (M00021)
